Inositol phosphate metabolism in Shigella flexneri serotype X (strain 2002017)
Subsystem of Path2Models BMID000000142334, a genome-scale metabolic model of Shigella flexneri serotype X (strain 2002017). It holds 5 reactions and 3 genes.
The model assigns no subsystems; reactions are grouped by the KEGG pathway of their KEGG reaction, so a group may be only a fragment of its pathway. Arrows are two-way because the pipeline did not curate directions.

- glycerone phosphate <=> D-glyceraldehyde 3-phosphate in the intracellular. D-glyceraldehyde-3-phosphate aldose-ketose-isomerase (EC 5.3.1.1), encoded by SFxv_4358. KEGG R01015.
- H2O + 1D-myo-inositol 3-phosphate(2-) <=> myo-inositol + phosphate in the intracellular. 1D-myo-Inositol 3-phosphate phosphohydrolase (EC 3.1.3.25), encoded by SFxv_2836. KEGG R01187.
- H2O + 1D-myo-inositol 4-phosphate(2-) <=> myo-inositol + phosphate in the intracellular. 1D-myo-Inositol 4-phosphate phosphohydrolase (EC 3.1.3.25), encoded by SFxv_2836. KEGG R01186.
- H2O + 1D-myo-inositol 1-phosphate(2-) <=> myo-inositol + phosphate in the intracellular. 1D-myo-Inositol 1-phosphate phosphohydrolase (EC 3.1.3.25), encoded by SFxv_2836. KEGG R01185.
- H2O + 1D-myo-inositol hexakisphosphate <=> 1D-myo-inositol 1,2,3,5,6-pentakisphosphate(10-) + phosphate in the intracellular. myo-inositol-hexakisphosphate 4-phosphohydrolase (EC 3.1.3.26, 3.1.3.62), encoded by SFxv_1064. KEGG R03372.

Genes: SFxv_4358, SFxv_2836, SFxv_1064